One subsystem of KBase model GCF_000013125.1, a genome-scale metabolic model of Anaplasma phagocytophilum str. HZ: 5 reactions and 3 genes.
The model file names no subsystems; reactions are grouped by the subsystem or pathway that their identifiers have in BiGG, VMH, KEGG or MetaCyc, so a group may be only a fragment of its pathway.

reaction | equation | compartment | EC | gene rule | PMID
5,10-methylenetetrahydrofolate:NADP+ oxidoreductase | NADP + 5-10-Methylenetetrahydrofolate <=> NADPH + 5-10-Methenyltetrahydrofolate | cytosol | 1.5.1.5 | APH_RS00775 | -
5,10-Methenyltetrahydrofolate 5-hydrolase(decyclizing) | H2O + 5-10-Methenyltetrahydrofolate <=> H+ + 10-Formyltetrahydrofolate | cytosol | 3.5.4.9 | APH_RS00775 | -
5-Formyltetrahydrofolate cyclo-ligase (ADP-forming) | ATP + 5-Formyltetrahydrofolate => ADP + Phosphate + 5-10-Methenyltetrahydrofolate | cytosol | 6.3.3.2 | APH_RS02880 | -
5,6,7,8-Tetrahydrofolate:NADP+ oxidoreductase | NADP + Tetrahydrofolate <=> NADPH + H+ + Dihydrofolate | cytosol | 1.5.1.3 | APH_RS00265 | -
Dihydrofolate:NADP+ oxidoreductase | NADP + Dihydrofolate <=> NADPH + H+ + Folate | cytosol | 1.5.1.3 | APH_RS00265 | -

Genes: APH_RS00775, APH_RS02880, APH_RS00265

Subsystem: One carbon pool by folate